2702.157 (emmamglass/bacterialvaginosis_interactions): Folate biosynthesis
Organism: Gardnerella vaginalis
12 reactions and 8 genes.
The model file names no subsystems; reactions are grouped by the subsystem or pathway that their identifiers have in BiGG, VMH, KEGG or MetaCyc, so a group may be only a fragment of its pathway.
Gene identifiers with a prefix, such as rha:RHA1_ro06665, appear to be sequence matches in KEGG and can belong to other species.

reaction | equation | compartment | EC | gene rule | PMID
Aminodeoxychorismate Synthase | L-Glutamine + Chorismate <=> L-Glutamate + ADC | cytosol | 2.6.1.85 | rha:RHA1_ro06665 | -
7,8-dihydrofolate synthetase | ATP + L-Glutamate + Dihydropteroate => ADP + Phosphate + H+ + Dihydrofolate | cytosol | 6.3.2.12, 6.3.2.17 | gva:HMPREF0424_0464 | -
4-amino-4-deoxychorismate pyruvate-lyase | ADC => Pyruvate + H+ + ABEE | cytosol | 4.1.3.38 | - | -
(2-amino-4-hydroxy-7,8-dihydropteridin-6-yl)methyl-diphosphate:4-aminobenzoate 2-amino-4-hydroxydihydropteridine-6-methenyltransferase | ABEE + 2-Amino-4-hydroxy-6-hydroxymethyl-7-8-dihydropteridinediphosphate => Dihydropteroate + PPi | cytosol | 2.5.1.15 | gva:HMPREF0424_0665 | -
2-Amino-4-hydroxy-6-hydroxymethyl-7,8-dihydropteridine:4- | ABEE + 6-hydroxymethyl dihydropterin <=> H2O + Dihydropteroate | cytosol | 2.5.1.15 | gva:HMPREF0424_0665 | -
Gtp 8,9-Hydrolase | GTP + H2O => Formamidopyrimidine nucleoside triphosphate + H+ | cytosol | 3.5.4.16 | fmo:C4N19_01830 | -
Formamidopyrimidine Nucleoside Triphosphate Amidohydrolase | H2O + Formamidopyrimidine nucleoside triphosphate <=> 2,5-Diaminopyrimidine nucleoside triphosphate + Formate + H+ | cytosol | 3.5.4.16 | fmo:C4N19_01830 | -
2,5-Diaminopyrimidine Nucleoside Triphosphate Mutase | 2,5-Diaminopyrimidine nucleoside triphosphate <=> 2,5-Diamino-6-(5'-triphosphoryl-3',4'-trihydroxy-2'-oxopentyl)- amino-4-oxopyrimidine | cytosol | 3.5.4.16 | fmo:C4N19_01830 | -
2-Amino-4-Hydroxy-6-(Erythro-1,2,3-Trihydroxypropyl) Dihydropteridine Triphosphate Hydrolase | 2,5-Diamino-6-(5'-triphosphoryl-3',4'-trihydroxy-2'-oxopentyl)- amino-4-oxopyrimidine => 7,8-Dihydroneopterin 3'-triphosphate + H2O | cytosol | 3.5.4.16 | fmo:C4N19_01830 | -
Molybdenum Cofactor Biosynthesis Protein 1 | H2O + GTP => 8-amino-2,12,12-trihydroxy-4,4a,5a,6,9,10,11,11a,12,12a-decahydro-[1,3,2]dioxaphosphinino[4',5':5,6]pyrano[3,2-g]pteridine 2-oxide + PPi + H+ | cytosol | 4.1.99.18 | mtuh:I917_06110 | -
Dihydroneopterin Aldolase | Dihydroneopterin <=> Glycolaldehyde + 6-hydroxymethyl dihydropterin | cytosol | 4.1.2.25 | gvg:HMPREF0421_20443 or xya:ET471_03330 | -
2-amino-4-hydroxy-6-hydroxymethyldihydropteridine diphosphokinase | 6-hydroxymethyl dihydropterin + ATP <=> 2-Amino-4-hydroxy-6-hydroxymethyl-7-8-dihydropteridinediphosphate + AMP + 2 H+ | cytosol | 2.7.6.3 | gva:HMPREF0424_0664 or gvg:HMPREF0421_20443 or xya:ET471_03330 | -

Genes: rha:RHA1_ro06665, fmo:C4N19_01830, gva:HMPREF0424_0664, gvg:HMPREF0421_20443, xya:ET471_03330, mtuh:I917_06110, gva:HMPREF0424_0665, gva:HMPREF0424_0464